# De Novo Triacylglycerol Biosynthesis TG(i-21:0/13:0/i-13:0) (SMP0040785, PW041689)

Organism: Homo sapiens
Category: Metabolic

## Description
A triglyceride (TG, triacylglycerol, TAG, or triacylglyceride) is an ester derived from glycerol and three fatty acids. Triglycerides are the main constituents of body fat in humans and other animals, as well as vegetable fat. They are also present in the blood to enable the bidirectional transference of adipose fat and blood glucose from the liver, and are a major component of human skin oils. (Wikipedia) De novo biosynthesis of triglycerides is also known as the phosphatidic acid pathway, and it is mainly associated with the liver and adipose tissue. All membrane-localized enzymes are coloured dark green in the image. First, dihydroxyacetone phosphate (or glycerone phosphate) from glycolysis is used by the cytosolic enzyme glycerol-3-phosphate dehydrogenase [NAD(+)] to synthesize sn-glycerol 3-phosphate. Second, the mitochondrial outer membrane enzyme glycerol-3-phosphate acyltransferase esterifies an acyl-group to the sn-1 position of sn-glycerol 3-phosphate to form 1-acyl-sn-glycerol 3-phosphate (lysophosphatidic acid or LPA). The next three steps are localized to the endoplasmic reticulum membrane. The enzyme 1-acyl-sn-glycerol-3-phosphate acyltransferase converts LPA into phosphatidic acid (1,2-diacyl-sn-glycerol 3-phosphate) by esterifying an acyl-group to the sn-2 position of the glycerol backbone. Next, magnesium-dependent phosphatidate phosphatase catalyzes the conversion of phosphatidic acid into diacylglycerol. Last, the enzyme diacylglycerol O-acyltransferase synthesizes triacylglycerol from diacylglycerol and a fatty acyl-CoA.

## Reactions and transport
1. NADH + Dihydroxyacetone phosphate + Hydrogen Ion => NAD + Glycerol 3-phosphate; enzyme: Glycerol-3-phosphate dehydrogenase [NAD(+)], cytoplasmic (GPD1)
2. Isoheneicosanoyl-CoA + Glycerol 3-phosphate => Coenzyme A + LPA(i-21:0/0:0); enzyme: Glycerol-3-phosphate acyltransferase 1, mitochondrial (GPAM)
3. LPA(i-21:0/0:0) + Tridecanoyl-CoA => Coenzyme A + PA(i-21:0/13:0); enzyme: 1-acyl-sn-glycerol-3-phosphate acyltransferase alpha (AGPAT1)
4. Water + PA(i-21:0/13:0) => DG(i-21:0/13:0/0:0) + Phosphate; enzyme: Phosphatidate phosphatase LPIN1 (LPIN1)
5. DG(i-21:0/13:0/0:0) + Isotridecanoyl-CoA => Coenzyme A + TG(i-21:0/13:0/i-13:0); enzyme: Diacylglycerol O-acyltransferase 1 (DGAT1)

## Linked pathways
Glycolysis via Dihydroxyacetone phosphate

## Proteins
Glycerol-3-phosphate acyltransferase 1, mitochondrial (GPAM, Q9HCL2); Glycerol-3-phosphate dehydrogenase [NAD(+)], cytoplasmic (GPD1, P21695); 1-acyl-sn-glycerol-3-phosphate acyltransferase alpha (AGPAT1, Q99943); Diacylglycerol O-acyltransferase 1 (DGAT1, O75907); Phosphatidate phosphatase LPIN1 (LPIN1, Q14693)

## Metabolites
Coenzyme A; DG(i-21:0/13:0/0:0); Dihydroxyacetone phosphate; Glycerol 3-phosphate; Hydrogen Ion; Isoheneicosanoyl-CoA; Isotridecanoyl-CoA; LPA(i-21:0/0:0); NAD; NADH; PA(i-21:0/13:0); Phosphate; TG(i-21:0/13:0/i-13:0); Tridecanoyl-CoA; Water

## References
PMID 18238778, PMID 21873652, PMID 16214399, PMID 8944226, PMID 24549054, PMID 7772607, PMID 14702039, PMID 17974005